Cardiolipin Biosynthesis CL(i-12:0/13:0/a-17:0/i-20:0) (SMP0669918)

Organism: Rattus norvegicus
Category: Metabolite Pathway / Metabolic
Propagated by homology from SMP0228121

Summary:
Cardiolipin (CL) is an important component of the inner mitochondrial membrane where it constitutes about 20% of the total lipid composition. It is essential for the optimal function of numerous enzymes that are involved in mitochondrial energy metabolism (Wikipedia). Cardiolipin biosynthesis occurs mainly in the mitochondria, but there also exists an alternative synthesis route for CDP-diacylglycerol that takes place in the endoplasmic reticulum. This second route may supplement this pathway. All membrane-localized enzymes are coloured dark green in the image. First, dihydroxyacetone phosphate (or glycerone phosphate) from glycolysis is used by the cytosolic enzyme glycerol-3-phosphate dehydrogenase [NAD(+)] to synthesize sn-glycerol 3-phosphate. Second, the mitochondrial outer membrane enzyme glycerol-3-phosphate acyltransferase esterifies an acyl-group to the sn-1 position of sn-glycerol 3-phosphate to form 1-acyl-sn-glycerol 3-phosphate (lysophosphatidic acid or LPA). Third, the enzyme 1-acyl-sn-glycerol-3-phosphate acyltransferase converts LPA into phosphatidic acid (PA or 1,2-diacyl-sn-glycerol 3-phosphate) by esterifying an acyl-group to the sn-2 position of the glycerol backbone. PA is then transferred to the inner mitochondrial membrane to continue cardiolipin synthesis. Fourth, magnesium-dependent phosphatidate cytidylyltransferase catalyzes the conversion of PA into CDP-diacylglycerol. Fifth, CDP-diacylglycerol--glycerol-3-phosphate 3-phosphatidyltransferase synthesizes phosphatidylglycerophosphate (PGP). Sixth, phosphatidylglycerophosphatase and protein-tyrosine phosphatase dephosphorylates PGP to form phosphatidylglycerol (PG). Last, cardiolipin synthase catalyzes the synthesis of cardiolipin by transferring a phosphatidyl group from a second CDP-diacylglycerol to PG. It requires a divalent metal cation cofactor.

References:
PMID 15057822, PMID 22673903, PMID 15489334, PMID 15632090